One subsystem of 1262998.0 (lanl/friendlyNets), a genome-scale metabolic model of Firmicutes bacterium CAG:102: 9 reactions and 4 genes.
The model file names no subsystems; reactions are grouped by the subsystem or pathway that their identifiers have in BiGG, VMH, KEGG or MetaCyc, so a group may be only a fragment of its pathway.

1. rxn41452_c0, EC 2.1.1.197
   S-Adenosyl-L-methionine + Malonyl-acyl-carrierprotein- → S-Adenosyl-homocysteine + Malonyl-acp-methyl-ester  (cytosol)

2. 3-oxo-glutaryl-[acp] methyl ester synthase
   Malonyl-acp-methyl-ester + Malonyl-acyl-carrierprotein- ⇌ CO2 + ACP + 3-Ketoglutaryl-ACP-methyl-ester  (cytosol)
   Genes: CCX39986.1

3. 3-oxo-glutaryl-[acp] methyl ester reductase, EC 1.1.1.100
   3-Ketoglutaryl-ACP-methyl-ester + NADPH + H+ ⇌ 3-Hydroxyglutaryl-ACP-methyl-ester + NADP  (cytosol)
   Genes: CCX39987.1

4. RXN-11477, EC 4.2.1.59
   3-Hydroxyglutaryl-ACP-methyl-ester → Enoylglutaryl-ACP-methyl-esters + H2O  (cytosol)
   Genes: CCX39984.1

5. RXN-11478, EC 1.3.1.10
   NADPH + H+ + Enoylglutaryl-ACP-methyl-esters → Glutaryl-ACP-methyl-esters + NADP  (cytosol)

6. RXN-11479, EC 2.3.1.41
   Malonyl-acyl-carrierprotein- + Glutaryl-ACP-methyl-esters → CO2 + ACP + 3-Ketopimeloyl-ACP-methyl-esters  (cytosol)

7. 3-oxo-pimeloyl-[acp] methyl ester reductase, EC 1.1.1.100
   3-Ketopimeloyl-ACP-methyl-esters + NADPH + H+ ⇌ NADP + 3-hydroxypimeloyl-ACP-methyl-esters  (cytosol)
   Genes: CCX39084.1 or CCX39987.1

8. RXN-11481, EC 4.2.1.59
   3-hydroxypimeloyl-ACP-methyl-esters → Enoylpimeloyl-ACP-methyl-esters + H2O  (cytosol)
   Genes: CCX39984.1

9. RXN-11482, EC 1.3.1.10
   NADPH + H+ + Enoylpimeloyl-ACP-methyl-esters → NADP + O-[S-(6-methoxycarbonylhexanoyl)pantetheine-4'-phosphoryl]-L-serine(1-) residue  (cytosol)

Genes: CCX39987.1, CCX39984.1, CCX39986.1, CCX39084.1

Subsystem: biotin biosynthesis I